blankName (saracardoso/Metabolic_Models): Isolated
Organism: Homo sapiens
21 reactions and 474 genes.

1. MAR08643, EC 3.1.1.1, 3.1.1.84, 3.1.1.56
   cocaine + H2O -> benzoate + ecgonine-methyl ester + H+  (cytosol)
   Genes: CES5A or CES3 or CES2 or CES1

2. MAR08645, EC 3.1.1.84
   cocaine + H2O -> benzoate + ecgonine-methyl ester + H+  (endoplasmic reticulum)
   Genes: CES2 Closed in the default model.

3. MAR09465, EC 3.2.1.10
   H2O + isomaltose -> 2 glucose  (extracellular)
   Genes: SI
   Evidence: PMID 17194452 Closed in the default model.

4. MAR09474, EC 2.1.1.6
   hippurate + SAM -> H+ + O-methylhippurate + SAH  (cytosol)
   Genes: COMT or LRRC51 or TOMT
   Evidence: PMID 4436409 Closed in the default model.

5. MAR09483, EC 3.4.21.59
   2 H2O + kinetensin -> kinetensin 1-3 + kinetensin 4-8 + leucine  (extracellular)
   Genes: TPSD1 or TPSAB1 or TPSB2
   Evidence: PMID 1800960 Closed in the default model.

6. MAR09801, EC 2.7.1.81
   GTP + L-hydroxylysine <-> GDP + 5-Phosphonooxy-L-lysine  (cytosol)
   Genes: HYKK

7. MAR09807, EC 4.2.3.134
   H2O + 5-Phosphonooxy-L-lysine -> 2-aminoadipate 6-semialdehyde + H+ + NH3 + Pi  (cytosol)
   Genes: PHYKPL

8. MAR09556, EC 3.2.1.23
   H2O + lactose-6-phosphate -> lactose + Pi  (extracellular)
   Genes: LCT and GLB1L and GLB1 and TMPPE
   Evidence: PMID 3109378 Closed in the default model.

9. MAR09561
   H2O + retinyl palmitate -> H+ + palmitate + retinol  (extracellular)
   Genes: CLPS
   Evidence: PMID 10769148, 8017323

10. MAR09571, EC 2.3.2.2
   gamma-glutamyl-beta-cyanoalanine + H2O -> glutamate + H+ + L-3-cyanoalanine  (extracellular)
   Genes: GGT5 or GGT1 or GGTLC2 or GGT7 or GGT2P or GGT6 or GGTLC3
   Evidence: PMID 1968061 Closed in the default model.

11. MAR09572, EC 2.3.2.2
   glutamate + 2 H+ + L-3-cyanoalanine -> CO2 + gamma-glutamyl-3-aminopropiononitrile + H2O  (extracellular)
   Genes: GGT5 or GGT1 or GGTLC2 or GGT7 or GGT2P or GGT6 or GGTLC3
   Evidence: PMID 1968061 Closed in the default model.

12. Formation of Alanylalanine (MAR09798), EC 6.3.2.4
   ATP + 2 D-alanine -> ADP + H+ + Pi + D-alanyl-D-alanine  (cytosol) Closed in the default model.

13. Hydrolysis of Alanylalanine (MAR06861)
   H2O + D-alanyl-D-alanine -> 2 alanine  (cytosol)
   Genes: CNDP2 or CNDP1
   Evidence: PMID 6993048, 4652039, 4919261, 20178671, 12473676 Closed in the default model.

14. MAR09488, EC 2.7.11.19
   2 [phosphorylase B] + 4 ATP -> [phosphorylase A] + 4 ADP  (cytosol)
   Genes: (PHKA1 and PHKB and PHKG1) or PHKA2 or CALM2 or PHKG2 or CALM3 or CALM1 Closed in the default model.

15. MAR09489, EC 3.1.3.17
   [phosphorylase A] + 4 H2O -> 2 [phosphorylase B] + 4 H+ + 4 Pi  (cytosol) Closed in the default model.

16. MAR09493, EC 2.7.11.18
   MAM00190c + ATP -> [myosin light chain]-phosphate + ADP  (cytosol)
   Genes: MYLK or MYLK2 or OBSL1 or MYLK3 or MYLK4 Closed in the default model.

17. MAR09494, EC 3.1.3.53
   [myosin light chain]-phosphate + H2O -> MAM00190c + H+ + Pi  (cytosol) Closed in the default model.

18. MAR09516, EC 3.1.3.43
   [pyruvate dehydrogenase (acetyl transferring)]-phosphate + H2O -> [pyruvate dehydrogenase (acetyl transferring)] + Pi  (cytosol)
   Genes: PDP1 or PDP2 Closed in the default model.

19. MAR09517, EC 2.7.11.2
   [pyruvate dehydrogenase (acetyl transferring)] + ATP -> [pyruvate dehydrogenase (acetyl transferring)]-phosphate + ADP + H+  (cytosol)
   Genes: PDK4 or PDK2 or PDK3 or PDK1 Closed in the default model.

20. MAR09577, EC 2.7.11.1, 2.7.11.8, 2.7.11.9, 2.7.11.10, 2.7.11.11, 2.7.11.12, 2.7.11.13, 2.7.11.17, 2.7.11.21, 2.7.11.22, 2.7.11.24, 2.7.11.25, 2.7.11.30, 2.7.12.1, 2.7.12.2
   [protein] + ATP -> ADP + phosphoprotein  (cytosol)
   Genes: (TGFBR1 and TGFBR2) or (IKBKB and CHUK) or (TRPM7 and TRPM6) or (CSNK2A2 and CSNK2A1) or (CDK8 and CDK19) or (RAF1 and BRAF) or CAMKK1 or PRKAR2B or MAP3K14 or MAP3K9 or CDKL3 or MARK4 or CDKL5 or CAMK1G or CDK11A or DYRK4 or MAP4K3 or MAP4K5 or CLK1 or PRKCH or VRK2 or MAP2K3 or DAPK2 or TRIO or MAPK9 or EIF2AK2 or CDK14 or CAMK2B or RIOK2 or CDK17 or WNK1 or HIPK2 or PKN2 or MAP2K4 or SLK or PRKCQ or CDK13 or PRKCZ or ROCK1 or MAST4 or MAPK6 or TESK2 or CSNK2A2 or CAMK2A or MAP4K4 or RPS6KA2 or MYO3B or PRKACA or RPS6KA6 or SPEG or MARK2 or STK10 or MAP3K13 or NUAK1 or MARK3 or MAP2K7 or PAK3 or ARAF or MKNK1 or MOK or STK17B or ULK2 or MAP3K4 or MAST2 or EIF2AK1 or NLK or AURKA or MAPKAPK5 or IRAK3 or MAP3K20 or MAP3K1 or MYO3A or SRPK1 or CDC7 or MAST3 or MKNK2 or MAPK1 or CDKL1 or VRK1 or RPS6KA5 or SGK2 or STK4 or CSNK2A1 or PAK5 or RIOK3 or PIM2 or CDK16 or STK24 or MAPK3 or SGK3 or RIPK2 or STK3 or MAP4K1 or DMPK or VRK3 or AURKC or DYRK1B or AKT2 or PRKD2 or MAST1 or CDK6 or PRKAG2 or LIMK1 or TESK1 or MAPK8 or BMPR1A or MAP3K8 or RPS6KB1 or PRKAR1A or MAP2K6 or MAPK10 or HIPK3 or CAMKK2 or MAK or MAPK14 or STK38 or CILK1 or PRP4K or TTK or CERT1 or CLK4 or CSNK1A1 or PRKAR2A or NEK11 or MAPKAPK3 or ACVR2B or NEK4 or ACVR1 or STK16 or PASK or STK25 or PRKD3 or AAK1 or MARK1 or AKT3 or CDK18 or NEK2 or RPS6KA1 or STK11 or SGK1 or NEK6 or NEK9 or MASTL or ACVR2A or CIT or PKN1 or CDK2 or ACVR1C or RIOK1 or GTF2F1 or STK35 or WNK4 or PRKCG or MAP2K2 or DYRK2 or PKMYT1 or EIF2AK4 or RIPK3 or PRKCSH or STK33 or PAK4 or MAP3K10 or PNCK or LATS1 or PRKAB2 or PRKAA1 or DSTYK or DCLK1 or CSNK1G2 or CDK7 or IRAK2 or CAMK1 or ROCK2 or ERN2 or STK26 or TAOK3 or SRPK2 or MAP3K7 or AMHR2 or CDK4 or ACVR1B or NEK3 or RPS6KC1 or CDK9 or PIM1 or RIPK1 or NEK1 or MAP2K5 or PAK6 or CDK15 or PRKG2 or BMPR1B or BMP2K or CDKL2 or ACVRL1 or MAP3K12 or TSSK4 or ULK3 or PDPK1 or MINK1 or CSNK1D or MAPK4 or HUNK or AKT1 or PLK4 or MAP3K6 or PRKACB or DYRK3 or MAP3K21 or CDC42BPA or CAMK2D or PLK2 or MYLK4 or TLK2 or CASK or TAF1 or PSKH2 or CAMK2G or PAK1 or ATM or CHEK1 or TAOK2 or LATS2 or CSNK1G3 or NEK7 or UHMK1 or CAMK4 or STK32B or PRKCA or LRRK1 or TNIK or TTN or CDK20 or MAPK13 or BUB1B or SMG1 or DYRK1A or PINK1 or PSKH1 or KALRN or PKN3 or BRSK1 or TAOK1 or SIK3 or NEK8 or RPS6KA4 or PRKAA2 or TSSK3 or MAPKAPK2 or HIPK1 or STK36 or NUAK2 or PRKCI or SNRK or PRKCD or STK17A or CDK5 or FASTK or PRKACG or WNK2 or MELK or STK32C or ILK or WEE1 or MAPK7 or PRKCB or PLK1 or CDK12 or DAPK3 or ULK4 or MAP4K2 or PBK or MLKL or MAP2K1 or CSNK1G1 or STK32A or BUB1 or MAP3K2 or SIK2 or CDK1 or DCLK2 or PRKCE or CDC42BPG or EIF2AK3 or TP53RK or MOS or OXSR1 or MAP3K11 or PLK3 or BRSK2 or ATR or RPS6KB2 or CLK2 or ULK1 or RPS6KA3 or TSSK6 or ERN1 or GAK or AURKB or CLK3 or CSNK1A1L or PAK2 or MAP3K15 or MAPK15 or LMTK1 or LIMK2 or CAMK1D or RIPK4 or TBK1 or CHEK2 or PRKX or IRAK1 or PRKD1 or SRPK3 or CDK10 or MAPK11 or PRKG1 or BCR or MAPK12 or PRKAR1B or SBK1 or LRRK2 or STK31 or PIK3R4 or WNK3 or DAPK1 or NEK5 or MAP3K5 or IRAK4 or PIM3 or TLK1 or STK39 or CDC42BPB or MAP3K3 or BMPR2 or WHR1 or CSNK2B or CDKL4 or TSSK2 or STK38L or TSSK1B or CSNK1E or WEE2 or CDK11B or CDK3 or PRKDC or IKBKE Closed in the default model.

21. MAR09578, EC 3.1.3.16
   H2O + phosphoprotein -> [protein] + H+ + Pi  (cytosol)
   Genes: (PPP3CA and PPP3R1) or (PPP2R1A and PPP2CA) or (PPP2CB and PPP2R1A and PPP2R2A) or PPP5C or PHLPP2 or CTDP1 or PPP2R3A or PPP2R2C or DUSP13B or DUSP12 or PHLPP1 or SSH1 or PPEF1 or PPM1F or CDKN3 or PPM1A or PPP3CB or DUSP3 or PTPMT1 or DUSP16 or EPM2A or DUSP22 or PPM1G or PPP6C or PPP1R3C or DUSP1 or DUSP4 or PPP3CC or RPAP2 or STYXL1 or DUSP9 or PPP1R1B or ILKAP or DUSP26 or PPP1R1A or PPP2R1B or PPM1B or DUSP5 or DUSP6 or SSH2 or DUSP10 or DUSP11 or CTDSP1 or CTDSPL or DUSP15 or PPP4C or PPP1R3A or PPEF2 or PPP2R2B or DUSP2 or DUSP23 or SSU72 or DUSP19 or PPM1K or DUSP7 or PPM1M or UBLCP1 or DUSP18 or PPP2R3B or PPM1D or PPP1CA or SSH3 or PPM1E or CTDSP2 or PPP1R2 or DUSP8 or PPP1CC or PPP3R2 or DUSP28 or DUSP29 or DUSP21 or STYXL2 or PPP1CB or PGAM5 or DUSP14 Closed in the default model.